Alanine and aspartate metabolism in Escherichia coli O104 H4 str 2011C 3493
Subsystem of AGORA2 Escherichia coli O104 H4 str 2011C 3493, a genome-scale metabolic model of Escherichia coli O104 H4 str 2011C 3493, version 2.01. It holds 12 reactions and 18 genes.

reaction | equation | compartment | EC | gene rule | PMID
Alanine Racemase | L-alanine <=> D-alanine | cytosol | 5.1.1.1 | 1133852.3.3047.peg or 1133852.3.4936.peg | -
D-alanine--D-alanine ligase (EC 6.3.2.4) | 2 D-alanine + ATP => ADP + D-Alanyl-D-alanine + H+ + phosphate | cytosol | 6.3.2.4 | - | -
D-Amino acid dehydrogenase | D-alanine + FAD + H2O => FADH2 + Ammonium + Pyruvate | cytosol | 1.4.99.1 | O3K_14715 or YP_006779624.1 | -
N-Acetyl-L-Aspartate Amidohydrolase | N-acetyl-L-aspartate(2-) + H2O => Acetate + L-aspartate | cytosol | 3.5.1.15 | O3K_11120 | -
Argininosuccinate Synthase | L-aspartate + ATP + L-citrulline => AMP + N(omega)-(L-Arginino)succinate + H+ + Diphosphate | cytosol | 6.3.4.5 | 1133852.3.636_23.peg | -
Argininosuccinate Lyase | N(omega)-(L-Arginino)succinate <=> L-arginine + Fumarate | cytosol | 4.3.2.1 | 1133852.3.3087_25.peg or 1133852.3.5032_26.peg | -
Asparagine Synthase (Glutamine-Hydrolysing) | L-aspartate + ATP + L-glutamine + H2O => AMP + L-asparagine + L-glutamate + H+ + Diphosphate | cytosol | 6.3.5.4 | 1133852.3.3801_11.peg | -
L Aspartate ammonia ligase ADP forming | L-aspartate + ATP + Ammonium <=> ADP + L-asparagine + H+ + phosphate | cytosol | - | O3K_03980 | -
L-Asparagine Amidohydrolase / Cyanoamino Acid Metabolism / Nitrogen Metabolism Ec:3.5.1.1 Ec:3.5.1.38 | L-asparagine + H2O => L-aspartate + Ammonium | cytosol | 3.5.1.38 | 1133852.3.2318_16.peg or 1133852.3.974_15.peg | -
asparagine synthetase | L-aspartate + ATP + Ammonium => AMP + L-asparagine + H+ + Diphosphate | cytosol | 6.3.1.1 | 1133852.3.5251.peg | -
L-aspartase | L-aspartate => Fumarate + Ammonium | cytosol | 4.3.1.1 | YP_006781245.1 or O3K_22945 | -
Aspartate Transaminase | 2-Oxoglutarate + L-aspartate <=> L-glutamate + Oxaloacetate | cytosol | 2.6.1.1 | 1133852.3.2759.peg or 1133852.3.3483.peg or 1133852.3.4556.peg | -

Genes: 1133852.3.3047.peg, 1133852.3.4936.peg, 1133852.3.3087_25.peg, 1133852.3.5032_26.peg, 1133852.3.636_23.peg, 1133852.3.3801_11.peg, 1133852.3.5251.peg, O3K_03980, YP_006781245.1, O3K_22945, 1133852.3.2759.peg, 1133852.3.3483.peg, 1133852.3.4556.peg, O3K_14715, YP_006779624.1, O3K_11120, 1133852.3.2318_16.peg, 1133852.3.974_15.peg